# Biosynthesis of various antibiotics - Bacillus sp. E25
KEGG pathway baez00998
Organism: Bacillus sp. E25 (Prokaryotes > Bacteria > Bacilli > Bacillus)
Projected from a reference pathway through KEGG orthologs, so not all of it need apply to this organism.
Class: Metabolism > Biosynthesis of other secondary metabolites

Reactions:
- Anthraniloyl-CoA => 2-Methylquinolin-4-ol. Anthraniloyl-CoA + 2 Malonyl-CoA <=> 2-Methylquinolin-4-ol + 3 CO2 + 3 CoA (R12049, EC 2.3.1.-). Catalysed by acyl carrier protein: DPQ26_18465, DPQ26_22135.
- L-Aspartate => (2S)-2-Nitrobutanedioate. L-Aspartate + 3 NADPH + 3 H+ + 3 Oxygen <=> (2S)-2-Nitrobutanedioate + 3 NADP+ + 4 H2O (R12907, EC 1.14.13.248). Catalysed by L-aspartate N-monooxygenase (nitrosuccinate-forming): DPQ26_04800.
